Pathway: Glycolysis / Gluconeogenesis - Streptomyces sp. S1D4-11
KEGG pathway stsd00010
Organism: Streptomyces sp. S1D4-11 (Prokaryotes > Bacteria > Actinomycetota > Streptomyces)
The steps and any description are KEGG's general ones. This genome's genes are matched to them by orthology.
Class: Metabolism > Carbohydrate metabolism

Glycolysis (Embden-Meyerhof pathway), glucose => pyruvate (module M00001, complete in this genome):
Step 1: alpha-D-Glucose => alpha-D-Glucose 6-phosphate. ATP + alpha-D-Glucose <=> ADP + alpha-D-Glucose 6-phosphate (R01786, EC 2.7.1.2). Catalysed by glucokinase: HEP87_25250, HEP87_40790. Alternatively: Polyphosphate + alpha-D-Glucose <=> Polyphosphate + alpha-D-Glucose 6-phosphate (R02189, EC 2.7.1.63). Catalysed by polyphosphate glucokinase: ppgK (HEP87_33885).
Step 2: alpha-D-Glucose 6-phosphate <=> D-Fructose 6-phosphate (R13199, EC 5.3.1.9). Catalysed by glucose-6-phosphate isomerase: pgi (HEP87_15525), pgi (HEP87_44145).
Step 3: D-Fructose 6-phosphate => D-Fructose 1,6-bisphosphate. ATP + D-Fructose 6-phosphate <=> ADP + D-Fructose 1,6-bisphosphate (R00756, EC 2.7.1.11). Catalysed by ATP-dependent phosphofructokinase / diphosphate-dependent phosphofructokinase: HEP87_10340, HEP87_16665, HEP87_35690.
Step 4: D-Fructose 1,6-bisphosphate <=> Glycerone phosphate + D-Glyceraldehyde 3-phosphate (R01068, EC 4.1.2.13). Catalysed by fructose-bisphosphate aldolase, class II: HEP87_08930, fbaA (HEP87_29115).
Step 5: Glycerone phosphate <=> D-Glyceraldehyde 3-phosphate. D-Glyceraldehyde 3-phosphate <=> Glycerone phosphate (R01015, EC 5.3.1.1). Catalysed by triosephosphate isomerase (TIM): tpiA (HEP87_15545).
Step 6: D-Glyceraldehyde 3-phosphate <=> 3-Phospho-D-glyceroyl phosphate. D-Glyceraldehyde 3-phosphate + Orthophosphate + NAD+ <=> 3-Phospho-D-glyceroyl phosphate + NADH + H+ (R01061, EC 1.2.1.12). Catalysed by glyceraldehyde 3-phosphate dehydrogenase (phosphorylating): HEP87_03760, gap (HEP87_15555).
Step 7: 3-Phospho-D-glyceroyl phosphate <=> 3-Phospho-D-glycerate. ATP + 3-Phospho-D-glycerate <=> ADP + 3-Phospho-D-glyceroyl phosphate (R01512, EC 2.7.2.3). Catalysed by phosphoglycerate kinase: pgk (HEP87_15550).
Step 8: 3-Phospho-D-glycerate <=> 2-Phospho-D-glycerate. 2-Phospho-D-glycerate <=> 3-Phospho-D-glycerate (R01518, EC 5.4.2.11). Catalysed by 2,3-bisphosphoglycerate-dependent phosphoglycerate mutase: HEP87_25530; 2,3-bisphosphoglycerate-dependent phosphoglycerate mutase: HEP87_11320.
Step 9: 2-Phospho-D-glycerate <=> Phosphoenolpyruvate. 2-Phospho-D-glycerate <=> Phosphoenolpyruvate + H2O (R00658, EC 4.2.1.11). Catalysed by enolase 1/2/3: eno (HEP87_23060).
Step 10: Phosphoenolpyruvate => Pyruvate. ATP + Pyruvate <=> ADP + Phosphoenolpyruvate (R00200, EC 2.7.1.40). Catalysed by pyruvate kinase: pyk (HEP87_35675).

Gluconeogenesis, oxaloacetate => fructose-6P (module M00003, complete in this genome):
Step 1: Oxaloacetate => Phosphoenolpyruvate. GTP + Oxaloacetate <=> GDP + Phosphoenolpyruvate + CO2 (R00431, EC 4.1.1.32). Catalysed by phosphoenolpyruvate carboxykinase (GTP): HEP87_33440. Alternatively: ITP + Oxaloacetate <=> IDP + Phosphoenolpyruvate + CO2 (R00726, EC 4.1.1.32). Catalysed by phosphoenolpyruvate carboxykinase (GTP): HEP87_33440.
Step 2: Phosphoenolpyruvate <=> 2-Phospho-D-glycerate. Reaction R00658 (eno), as in step 9 of module M00001.
Step 3: 2-Phospho-D-glycerate <=> 3-Phospho-D-glycerate. Reaction R01518 (HEP87_25530, HEP87_11320), as in step 8 of module M00001.
Step 4: 3-Phospho-D-glycerate <=> 3-Phospho-D-glyceroyl phosphate. Reaction R01512 (pgk), as in step 7 of module M00001.
Step 5: 3-Phospho-D-glyceroyl phosphate <=> D-Glyceraldehyde 3-phosphate. Reaction R01061 (HEP87_03760, gap), as in step 6 of module M00001.
Step 6: D-Glyceraldehyde 3-phosphate <=> Glycerone phosphate. Reaction R01015 (tpiA), as in step 5 of module M00001.
Step 7: Glycerone phosphate + D-Glyceraldehyde 3-phosphate <=> D-Fructose 1,6-bisphosphate. Reaction R01068 (HEP87_08930, fbaA), as in step 4 of module M00001.
Step 8: D-Fructose 1,6-bisphosphate => D-Fructose 6-phosphate. D-Fructose 1,6-bisphosphate + H2O <=> D-Fructose 6-phosphate + Orthophosphate (R00762, EC 3.1.3.11). Catalysed by fructose-1,6-bisphosphatase II: glpX (HEP87_33855).

Further reactions:
  Pyruvate <=> Acetyl-CoA. 2 Reduced ferredoxin + Acetyl-CoA + CO2 + 2 H+ <=> 2 Oxidized ferredoxin + Pyruvate + CoA (R01196, EC 1.2.7.11). Catalysed by 2-oxoglutarate/2-oxoacid ferredoxin oxidoreductase subunit alpha: HEP87_31205; 2-oxoglutarate/2-oxoacid ferredoxin oxidoreductase subunit beta: HEP87_31200.
  Pyruvate + Thiamin diphosphate => 2-(alpha-Hydroxyethyl)thiamine diphosphate. Pyruvate + Thiamin diphosphate <=> 2-(alpha-Hydroxyethyl)thiamine diphosphate + CO2 (R00014, EC 1.2.4.1). Catalysed by pyruvate dehydrogenase E1 component: aceE (HEP87_16975), aceE (HEP87_18560).
  2-(alpha-Hydroxyethyl)thiamine diphosphate + Enzyme N6-(lipoyl)lysine <=> [Dihydrolipoyllysine-residue acetyltransferase] S-acetyldihydrolipoyllysine + Thiamin diphosphate (R03270, EC 1.2.4.1). Catalysed by pyruvate dehydrogenase E1 component: aceE.
  Enzyme N6-(dihydrolipoyl)lysine <=> Enzyme N6-(lipoyl)lysine. Enzyme N6-(dihydrolipoyl)lysine + NAD+ <=> Enzyme N6-(lipoyl)lysine + NADH + H+ (R07618, EC 1.8.1.4). Catalysed by dihydrolipoyl dehydrogenase: lpdA (HEP87_07215), lpdA (HEP87_16955).
  alpha-D-Glucose <=> beta-D-Glucose (R01602, EC 5.1.3.3). Catalysed by aldose 1-epimerase: HEP87_18650, HEP87_18760.
  beta-D-Glucose => beta-D-Glucose 6-phosphate. ATP + beta-D-Glucose <=> ADP + beta-D-Glucose 6-phosphate (R01600, EC 2.7.1.2). Catalysed by glucokinase: HEP87_25250, HEP87_40790.
  beta-D-Glucose => beta-D-Glucose 6-phosphate. Polyphosphate + beta-D-Glucose <=> Polyphosphate + beta-D-Glucose 6-phosphate (R02187, EC 2.7.1.63). Catalysed by polyphosphate glucokinase: ppgK.
  alpha-D-Glucose 6-phosphate <=> beta-D-Glucose 6-phosphate (R02739, EC 5.3.1.9). Catalysed by glucose-6-phosphate isomerase: pgi.
  alpha-D-Glucose 6-phosphate <=> beta-D-Fructose 6-phosphate (R02740, EC 5.3.1.9). Catalysed by glucose-6-phosphate isomerase: pgi.
  D-Fructose 6-phosphate <=> D-Fructose 1,6-bisphosphate. Diphosphate + D-Fructose 6-phosphate <=> Orthophosphate + D-Fructose 1,6-bisphosphate (R00764, EC 2.7.1.90). Catalysed by ATP-dependent phosphofructokinase / diphosphate-dependent phosphofructokinase: HEP87_10340, HEP87_16665, HEP87_35690.
  Pyruvate <=> Phosphoenolpyruvate. ATP + Pyruvate + Orthophosphate <=> AMP + Phosphoenolpyruvate + Diphosphate (R00206, EC 2.7.9.1). Catalysed by pyruvate, orthophosphate dikinase: ppdK (HEP87_19220).
  Acetyl-CoA => Acetate. ATP + Acetate + CoA <=> ADP + Acetyl-CoA + Orthophosphate (R00229, EC 6.2.1.13). Catalysed by acetate---CoA ligase (ADP-forming): HEP87_24625.
  Acetate => Acetyl-CoA. ATP + Acetate + CoA <=> AMP + Diphosphate + Acetyl-CoA (R00235, EC 6.2.1.1). Catalysed by acetyl-CoA synthetase: acs (HEP87_29605), HEP87_40530.
  Acetaldehyde <=> Acetate. Acetaldehyde + NAD+ + H2O <=> Acetate + NADH + H+ (R00710, EC 1.2.1.3). Catalysed by aldehyde dehydrogenase (NAD+): HEP87_01225, HEP87_07090, HEP87_13985, HEP87_18085, HEP87_30015, HEP87_33030, HEP87_55215.
  Acetaldehyde <=> Acetate. Acetaldehyde + NADP+ + H2O <=> Acetate + NADPH + H+ (R00711, EC 1.2.1.-). Catalysed by aldehyde dehydrogenase: HEP87_10175.
  Ethanol <=> Acetaldehyde. Ethanol + NADP+ <=> Acetaldehyde + NADPH + H+ (R00746, EC 1.1.1.2). Catalysed by alcohol dehydrogenase (NADP+): HEP87_33200.
  Ethanol <=> Acetaldehyde. Ethanol + NAD+ <=> Acetaldehyde + NADH + H+ (R00754, EC 1.1.1.1). Catalysed by S-(hydroxymethyl)glutathione dehydrogenase / alcohol dehydrogenase: HEP87_17970; alcohol dehydrogenase, propanol-preferring: HEP87_06130, HEP87_35725.
  D-Glucose 1-phosphate <=> alpha-D-Glucose 6-phosphate (R00959, EC 5.4.2.2). Catalysed by phosphoglucomutase: pgm (HEP87_50645).
  D-Glucose => alpha-D-Glucose 6-phosphate. Protein N(pi)-phospho-L-histidine + D-Glucose <=> Protein histidine + alpha-D-Glucose 6-phosphate (R02738, EC 2.7.1.199). Catalysed by sugar PTS system EIIA component: HEP87_11940.
  Salicin => Salicin 6-phosphate. Protein N(pi)-phospho-L-histidine + Salicin <=> Protein histidine + Salicin 6-phosphate (R04394, EC 2.7.1.-). Catalysed by sugar PTS system EIIA component: HEP87_11940.
  Salicin 6-phosphate => beta-D-Glucose 6-phosphate. Salicin 6-phosphate + H2O <=> Salicyl alcohol + beta-D-Glucose 6-phosphate (R05134, EC 3.2.1.86). Catalysed by 6-phospho-beta-glucosidase: HEP87_20500, HEP87_44255.
  Arbutin => Arbutin 6-phosphate. Protein N(pi)-phospho-L-histidine + Arbutin <=> Protein histidine + Arbutin 6-phosphate (R05132, EC 2.7.1.-). Catalysed by sugar PTS system EIIA component: HEP87_11940.
  Arbutin 6-phosphate => beta-D-Glucose 6-phosphate. Arbutin 6-phosphate + H2O <=> Hydroquinone + beta-D-Glucose 6-phosphate (R05133, EC 3.2.1.86). Catalysed by 6-phospho-beta-glucosidase: HEP87_20500, HEP87_44255.

Modules complete in this genome:
  Glycolysis, core module involving three-carbon compounds (M00002)
  Gluconeogenesis, oxaloacetate => fructose-6P (M00003)
  Glycolysis (Embden-Meyerhof pathway), glucose => pyruvate (M00001)
